Glutathione metabolism in Bacillus cereus BDRD ST26
Subsystem of AGORA2 Bacillus cereus BDRD ST26, a genome-scale metabolic model of Bacillus cereus BDRD ST26, version 2.01. It holds 8 reactions and 17 genes.

- L-cysteinylglycine + H2O -> L-cysteine + Glycine in the cytosol. Alanyl Aminopeptidase (Cys-Gly) (EC 3.4.11.1, 3.4.11.2, 3.4.11.23, 3.4.13.-, 3.4.13.18), encoded by (WP_000628426.1 or BCERE0013_RS07710 or BCERE0013_RS25895 or BCERE0013_RS00460) or BCERE0013_RS23705 or (BCERE0013_RS20325 or BCERE0013_RS17505) or BCERE0013_RS11685.
- ATP + L-cysteine + L-glutamate -> ADP + gamma-L-Glutamyl-L-cysteine + H+ + phosphate in the cytosol. Gamma-Glutamylcysteine Synthetase (EC 6.3.2.2), encoded by BCERE0013_RS29045.
- ATP + gamma-L-Glutamyl-L-cysteine + Glycine -> ADP + Reduced glutathione + H+ + phosphate in the cytosol. Glutathione Synthetase (EC 6.3.2.3), encoded by BCERE0013_RS29045.
- CoA + Reduced glutathione + NADP+ <-> CoA-glutathione + NADPH in the cytosol. glutathione:NADP+ oxidoreductase (CoA-acylating), encoded by WP_000087596.1 or BCERE0013_RS03890.
- 15(S)-HPETE(1-) + 2 Reduced glutathione <-> Oxidized glutathione + H2O + (15S)-15-Hydroxy-5,8,11-cis-13-trans-eicosatetraenoate in the cytosol. Glutathione: 15-HPETE oxidoreductase, encoded by WP_000158181.1.
- 2 Reduced glutathione + Hydrogen peroxide -> Oxidized glutathione + 2 H2O in the cytosol. Glutathione Peroxidase (EC 1.11.1.9), encoded by WP_000158181.1 or WP_000158181.1.
- 5-oxoprolinate + ATP + 2 H2O -> ADP + L-glutamate + H+ + phosphate in the cytosol. 5-Oxoproline Amidohydrolase (ATP-Hydrolysing) (Ir) (EC 3.5.2.9), encoded by WP_001209831.1 or BCERE0013_RS25835.
- N1,N8-Bis(glutathionyl)spermidine + Hydroperoxide <-> H2O + ROH + Trypanothione disulfide in the cytosol. trypanothione:hydroperoxide oxidoreductase, encoded by WP_000633716.1 or WP_000924421.1 or WP_001133472.1.

Genes: WP_000628426.1, BCERE0013_RS07710, BCERE0013_RS25895, BCERE0013_RS00460, BCERE0013_RS23705, BCERE0013_RS20325, BCERE0013_RS17505, BCERE0013_RS11685, WP_000087596.1, BCERE0013_RS03890, BCERE0013_RS29045, WP_000158181.1, WP_001209831.1, BCERE0013_RS25835, WP_000633716.1, WP_000924421.1, WP_001133472.1